One subsystem of 4F10 (sirno/niche_expansion_data), a genome-scale metabolic model of an organism or community that the file does not name: 12 reactions and 14 genes.
The model file names no subsystems; reactions are grouped by the subsystem or pathway that their identifiers have in BiGG, VMH, KEGG or MetaCyc, so a group may be only a fragment of its pathway.

reaction | equation | compartment | EC | gene rule | PMID
Aspartate kinase | L-Aspartate + ATP <=> 4-Phospho-L-aspartate + ADP | cytosol | 2.7.2.4 | SEED_fig_6666666_336700_peg_2895 | -
Aspartate-semialdehyde dehydrogenase | L-Aspartate 4-semialdehyde + NADP+ + Phosphate <=> 4-Phospho-L-aspartate + H+ + NADPH | cytosol | 1.2.1.11 | SEED_fig_6666666_336700_peg_425 | -
L-allo-threonine dehydrogenase | L-Allo-threonine + NADP+ <=> L-2-Amino-3-oxobutanoate + H+ + NADPH | cytosol | 1.1.1.381 | SEED_fig_6666666_336700_peg_2793 | -
Homoserine dehydrogenase (NADPH) | L-Homoserine + NADP+ <=> L-Aspartate 4-semialdehyde + H+ + NADPH | cytosol | 1.1.1.3 | SEED_fig_6666666_336700_peg_1917 | -
Dihydrodipicolinate synthase | L-Aspartate 4-semialdehyde + Pyruvate => 2,3-Dihydrodipicolinate + H+ + 2 H2O | cytosol | - | SEED_fig_6666666_336700_peg_1403 or SEED_fig_6666666_336700_peg_3990 | -
Dihydrodipicolinate reductase (NADPH) | 2,3-Dihydrodipicolinate + H+ + NADPH => NADP+ + 2,3,4,5-Tetrahydrodipicolinate | cytosol | 1.3.1.26 | SEED_fig_6666666_336700_peg_254 | -
Tetrahydrodipicolinate succinylase | H2O + Succinyl-CoA + 2,3,4,5-Tetrahydrodipicolinate => CoA + N-Succinyl-2-L-amino-6-oxoheptanedioate | cytosol | 2.3.1.117 | SEED_fig_6666666_336700_peg_1457 | -
Succinyldiaminopimelate transaminase | 2-Oxoglutarate + N-Succinyl-LL-2,6-diaminoheptanedioate <=> L-Glutamate + N-Succinyl-2-L-amino-6-oxoheptanedioate | cytosol | 2.6.1.17 | SEED_fig_6666666_336700_peg_2366 or SEED_fig_6666666_336700_peg_3625 | -
Succinyl-diaminopimelate desuccinylase | H2O + N-Succinyl-LL-2,6-diaminoheptanedioate => LL-2,6-Diaminoheptanedioate + Succinate | cytosol | 3.5.1.18 | SEED_fig_6666666_336700_peg_1463 | -
Diaminopimelate epimerase | LL-2,6-Diaminoheptanedioate <=> Meso-2,6-Diaminoheptanedioate | cytosol | 5.1.1.7 | SEED_fig_6666666_336700_peg_1414 | -
Diaminopimelate decarboxylase | Meso-2,6-Diaminoheptanedioate + H+ => CO2 + L-Lysine | cytosol | 4.1.1.20 | SEED_fig_6666666_336700_peg_693 | -
Threonine synthase | H2O + O-Phospho-L-homoserine => Phosphate + L-Threonine | cytosol | 4.2.3.1 | SEED_fig_6666666_336700_peg_2914 | -

Genes: SEED_fig_6666666_336700_peg_425, SEED_fig_6666666_336700_peg_2895, SEED_fig_6666666_336700_peg_2793, SEED_fig_6666666_336700_peg_693, SEED_fig_6666666_336700_peg_1414, SEED_fig_6666666_336700_peg_254, SEED_fig_6666666_336700_peg_1403, SEED_fig_6666666_336700_peg_3990, SEED_fig_6666666_336700_peg_1917, SEED_fig_6666666_336700_peg_1463, SEED_fig_6666666_336700_peg_2366, SEED_fig_6666666_336700_peg_3625, SEED_fig_6666666_336700_peg_1457, SEED_fig_6666666_336700_peg_2914

Subsystem: Threonine and Lysine Metabolism